Ubiquinone and other terpenoid-quinone biosynthesis in an organism or community that the file does not name
Subsystem of Carter_MODEL (jplfaria/play), a genome-scale metabolic model of an organism or community that the file does not name. It holds 11 reactions.
The model file names no subsystems; reactions are grouped by the subsystem or pathway that their identifiers have in BiGG, VMH, KEGG or MetaCyc, so a group may be only a fragment of its pathway.

1. rxn05023 (R07262)
   1,4-Dihydroxy-2-naphthoyl-CoA + H2O ⇌ 1-4-Dihydroxy-2-naphthoate + CoA  (c)

2. rxn06943 (R05617)
   1-4-Dihydroxy-2-naphthoate + Farnesylfarnesylgeraniol ⇌ 2dmmq7 + PPi + CO2  (c)

3. s-adenosylmethione:2-demethylmenaquinol methyltransferase (R04993)
   2dmmq7 + S-Adenosyl-L-methionine ⇌ mql7 + S-Adenosyl-homocysteine  (c)

4. 2-octaprenyl-6-hydroxyphenol methylase (R04988)
   2-Octaprenyl-6-hydroxyphenol + S-Adenosyl-L-methionine ⇌ 2-Octaprenyl-6-methoxyphenol + S-Adenosyl-homocysteine  (c)

5. rxn11156 (R02964)
   mql7 + H+ + NADH ⇌ Menaquinol + NAD  (c)

6. R08588
   Dehypoxanthine futalosine + S-Adenosyl-L-methionine ⇌ Cyclic de-hypoxanthine futalosine + 5'-Deoxyadenosine + L-Methionine  (c)

7. O-Succinylbenzoate:CoA ligase (AMP-forming) (R04030)
   ATP + Succinylbenzoate + CoA ⇌ AMP + PPi + Succinylbenzoyl-CoA  (c)

8. Chorismate hydroxymutase (R01717)
   Chorismate ⇌ Isochorismate  (c)

9. 2-succinyl-5-enolpyruvyl-6-hydroxy-3-cyclohexene-1-carboxylate (R08165)
   Isochorismate + 2-Oxoglutarate ⇌ 2-Succinyl-5-enolpyruvyl-6-hydroxy-3-cyclohexene-1-carboxylate + CO2  (c)

10. 2-succinyl-6-hydroxy-2,4-cyclohexadiene-1-carboxylate synthase (R08166)
   2-Succinyl-5-enolpyruvyl-6-hydroxy-3-cyclohexene-1-carboxylate ⇌ SHCHC + Pyruvate  (c)

11. O-succinylbenzoate-CoA synthase (R04031)
   Succinylbenzoate + H2O ⇌ SHCHC  (c)